One subsystem of Faecimonas_sp017886705_corn_gapFilled_adapted (ParkinsonLab/Chicken_microbiome), a genome-scale metabolic model of an organism or community that the file does not name: 3 reactions and 1 gene.

reaction | equation | compartment | EC | gene rule | PMID
3-oxoadipate:NAD+ oxidoreductase | H+ + NADH + Maleylacetate => NAD + 3-Oxoadipate | cytosol | 1.3.1.32 | k141_131_7979_9397 | -
3-oxoadipate:NADP+ oxidoreductase | H+ + NADPH + Maleylacetate => NADP + 3-Oxoadipate | cytosol | 1.3.1.32 | k141_131_7979_9397 | -
maleylacetate reductase | H+ + NADH + 5-Methylmaleylacetate => NAD + 2-Methyl-3-oxoadipate | cytosol | 1.3.1.32 | k141_131_7979_9397 | -

Subsystem: 4-aminophenol degradation